Pathway: Fructose and mannose metabolism - Wolbachia endosymbiont of Drosophila pseudotakahashii
KEGG pathway wev00051
Organism: Wolbachia endosymbiont of Drosophila pseudotakahashii (Prokaryotes > Bacteria > Alphaproteobacteria > Wolbachia)
Derived from the reference map by orthology, which does not show that the pathway is active here.
Class: Metabolism > Carbohydrate metabolism

Reactions:
D-Mannose 6-phosphate <=> D-Mannose 1-phosphate (R01818, EC 5.4.2.8). Catalysed by phosphomannomutase: ONI09_02765.
D-Fructose 1,6-bisphosphate => D-Fructose 6-phosphate. D-Fructose 1,6-bisphosphate + H2O <=> D-Fructose 6-phosphate + Orthophosphate (R00762, EC 3.1.3.11). Catalysed by fructose-1,6-bisphosphatase II: glpX (ONI09_02810).
D-Fructose 1,6-bisphosphate <=> D-Glyceraldehyde 3-phosphate. D-Fructose 1,6-bisphosphate <=> Glycerone phosphate + D-Glyceraldehyde 3-phosphate (R01068, EC 4.1.2.13). Catalysed by fructose-bisphosphate aldolase, class I: ONI09_06375.
D-Glyceraldehyde 3-phosphate <=> Glycerone phosphate (R01015, EC 5.3.1.1). Catalysed by triosephosphate isomerase (TIM): ONI09_05645.
D-Fructose 1-phosphate <=> Glycerone phosphate + D-Glyceraldehyde (R02568, EC 4.1.2.13). Catalysed by fructose-bisphosphate aldolase, class I: ONI09_06375.
